A KEGG organism pathway
Organism: Mesomycoplasma hyorhinis DBS 1050 (Prokaryotes > Bacteria > Mycoplasmatota > Mesomycoplasma)
Projected from a reference pathway through KEGG orthologs, so not all of it need apply to this organism.

[Genes]
* ppa (Q453_0754): inorganic pyrophosphatase [K01507; EC 3.6.1.1]
* atpB (Q453_0402): F-type H+-transporting ATPase subunit a [K02108]
* atpF (Q453_0400): F-type H+-transporting ATPase subunit b [K02109]
* atpE (Q453_0401): F-type H+-transporting ATPase subunit c [K02110]
* atpH (Q453_0399): F-type H+-transporting ATPase subunit delta [K02113]
* atpC (Q453_0395): F-type H+-transporting ATPase subunit epsilon [K02114]
* atpG (Q453_0397): F-type H+-transporting ATPase subunit gamma [K02115]

Name of this pathway: Oxidative phosphorylation - Mesomycoplasma hyorhinis DBS 1050
KEGG pathway mhv00190
Class: Metabolism > Energy metabolism

[Modules complete in this genome]
* F-type ATPase, prokaryotes and chloroplasts (M00157)
